iCTH669 (Wheaties91/ctherm_tsacch_coculture): NAD Metabolism
Organism: an organism or community that the file does not name
4 reactions and 5 genes.
The model file names no subsystems; reactions are grouped by the subsystem or pathway that their identifiers have in BiGG, VMH, KEGG or MetaCyc, so a group may be only a fragment of its pathway.

1. Nicotinate-mononucleotide adenylyltransferase (NADS2), EC 6.3.5.1
   ATP_c + Deamido NAD c + L Glutamine c + H2O_c -> AMP_c + L Glutamate c + H plus c + NAD_c + PPi_c  (cytosol)
   Genes: GenBank_NAD+_synthetase_Clo1313_1901

2. Purine nucleoside phosphorylase (PNP), EC 2.4.2.1
   Phosphate_c + N Ribosylnicotinamide c <-> H plus c + Nicotinamide_c + Ribose 1 phosphate c  (cytosol)
   Genes: GenBank_protein_of_unknown_function_DUF152_Clo1313_1306 or GenBank_purine_nucleoside_phosphorylase_I,_inosine_and_guanosine__specific_Clo1313_1056 or GenBank_purine_nucleoside_phosphorylase_Clo1313_2341

3. Nucleotide phosphatase (NP1), EC 2.4.2.1
   Nicotinate D ribonucleoside c + Phosphate_c <-> H plus c + Niacin_c + Ribose 1 phosphate c  (cytosol)
   Genes: GenBank_protein_of_unknown_function_DUF152_Clo1313_1306 or GenBank_purine_nucleoside_phosphorylase_I,_inosine_and_guanosine__specific_Clo1313_1056 or GenBank_purine_nucleoside_phosphorylase_Clo1313_2341

4. Nicotinate D-ribonucleotide synthase (ATP) (NICRNS), EC 2.7.1.173
   ATP_c + Nicotinate D ribonucleoside c -> ADP_c + H plus c + Nicotinate ribonucleotide c  (cytosol)
   Genes: GenBank_serine/threonine_protein_kinase_with_PASTA_sensors_Clo1313_1663